# Cardiolipin Biosynthesis CL(10:0/12:0/25:1(11Z)/25:1(9Z)) (PW004012)

Organism: Saccharomyces cerevisiae S288C
Source: YMDB

## Reactions of these enzymes among the pathway's metabolites
1. PA(10:0/12:0) + Hydrogen Ion + Cytidine triphosphate => Pyrophosphate + CDP-DG(10:0/12:0); enzyme: Phosphatidate cytidylyltransferase (CDS1), Phosphatidate cytidylyltransferase, mitochondrial (TAM41)
2. CDP-DG(10:0/12:0) + Glycerol 3-phosphate => PGP(16:0/16:0) + Hydrogen Ion + Cytidine monophosphate; enzyme: CDP-diacylglycerol--glycerol-3-phosphate 3-phosphatidyltransferase (PGS1)
3. PGP(16:0/16:0) + water => phosphate + PG(16:0/16:0); enzyme: Phosphatidylglycerophosphatase GEP4, mitochondrial (GEP4)
4. PG(16:0/16:0) + CDP-DG(25:1(11Z)/25:1(9Z)) => Cytidine monophosphate + Hydrogen Ion + CL(10:0/12:0/25:1(11Z)/25:1(9Z)); enzyme: Cardiolipin synthase (CRD1)
5. CL(10:0/12:0/25:1(11Z)/25:1(9Z)) => 1-MLCL(0:0/16:0/16:0/16:0); enzyme: Cld1p (N1P9W4)
6. 2-MLCL(16:0/16:0/16:0/0:0) => CL(10:0/12:0/25:1(11Z)/25:1(9Z)); enzyme: Taz1p (N1NWI7)

## Proteins
Probable 1-acyl-sn-glycerol-3-phosphate acyltransferase (SLC1, YDL052C, P33333); Glycerol-3-phosphate O-acyltransferase 1 (GPT1, YBL011W, P32784); Glycerol-3-phosphate O-acyltransferase 2 (GPT2, YKR067W, P36148); Lysophospholipid acyltransferase (ALE1, YOR175C, Q08548); CDP-diacylglycerol--glycerol-3-phosphate 3-phosphatidyltransferase (PGS1, YCL004W, P25578); Phosphatidate cytidylyltransferase (CDS1, YBR029C, P38221); Cardiolipin synthase (CRD1, YDL142C, Q07560); Lipase 5 (TGL5, YOR081C, Q12043); Lipase 4 (TGL4, YKR089C, P36165); Phosphatidylglycerophosphatase GEP4, mitochondrial (GEP4, YHR100C, P38812); Taz1p (N1NWI7); Cld1p (N1P9W4); Mitochondrial distribution and morphology protein 35 (MDM35, YKL053C-A, O60200); Mitochondrial distribution and morphology protein 10 (MDM10, YAL010C, P18409); Maintenance of mitochondrial morphology protein 1 (MMM1, YLL006W, P41800); Mitochondrial distribution and morphology protein 34 (MDM34, YGL219C, P53083); Phosphatidate cytidylyltransferase, mitochondrial (TAM41, YGR046W, P53230); Protein UPS1, mitochondrial (UPS1, YLR193C, Q05776); Lysophosphatidic acid:oleoyl-CoA acyltransferase 1 (LOA1, YPR139C, Q06508); Mitochondrial distribution and morphology protein 12 (MDM12, YOL009C, Q92328)

## Metabolites
Coenzyme A; Glycerol 3-phosphate; Pyrophosphate; LPA(16:0/0:0); Cytidine triphosphate; Palmityl-CoA; Dihydroxyacetone phosphate; Cytidine monophosphate; NADPH; NADP; hexadec-2-enoyl-CoA; palmitoyl-CoA; hydron; water; phosphate; PA(16:0/16:1(9Z)); CL(10:0/12:0/25:1(11Z)/25:1(9Z)); 1-MLCL(0:0/16:0/16:0/16:0); 2-MLCL(16:0/16:0/16:0/0:0); CDP-DG(10:0/12:0); CDP-DG(25:1(11Z)/25:1(9Z)); PA(10:0/12:0); PGP(16:0/16:0); PG(16:0/16:0); Glycerone phosphate